Tryptophan metabolism in Escherichia coli PA22
Subsystem of AGORA2 Escherichia coli PA22, a genome-scale metabolic model of Escherichia coli PA22, version 2.01. It holds 11 reactions and 12 genes.

1. Acetyl Coenzyme A C-Acetyltransferase (ACACT1r), EC 2.3.1.9
   2 Acetyl-CoA ⇌ Acetoacetyl-CoA + CoA  (cytosol)
   Genes: (ECPA22_RS01835 or ECPA22_RS09925) or (ECPA22_RS09925 or ECPA22_RS07495 or ECPA22_RS01835)

2. anthranilate synthase (ANS), EC 4.1.3.27
   chorismate + L-glutamine → anthranilate + L-glutamate + H+ + Pyruvate  (cytosol)
   Genes: 1005497.3.1958_2_5.peg or 1005497.3.1959_1.peg

3. anthranilate phosphoribosyltransferase (ANPRT), EC 2.4.2.18
   anthranilate + 5-Phospho-alpha-D-ribose 1-diphosphate → Diphosphate + N-(5-Phospho-D-ribosyl)anthranilate  (cytosol)
   Genes: 1005497.3.1958_2_5.peg

4. phosphoribosylanthranilate isomerase (PRAI), EC 5.3.1.24
   N-(5-Phospho-D-ribosyl)anthranilate ⇌ 1-(2-Carboxyphenylamino)-1-deoxy-D-ribulose 5-phosphate  (cytosol)
   Genes: 1005497.3.1957_9_6.peg

5. indole-3-glycerol-phosphate synthase (IGPS), EC 4.1.1.48
   1-(2-Carboxyphenylamino)-1-deoxy-D-ribulose 5-phosphate + H+ → C-(3-Indolyl)-glycerol 3-phosphate + CO2 + H2O  (cytosol)
   Genes: 1005497.3.1957_9_6.peg

6. tryptophan synthase (indoleglycerol phosphate) (TRPS1), EC 4.2.1.20
   C-(3-Indolyl)-glycerol 3-phosphate + L-serine → Glyceraldehyde 3-phosphate + H2O + L-tryptophan  (cytosol)
   Genes: 1005497.3.1955_10.peg or 1005497.3.1956_11.peg

7. (1S,2R)-1-C-(indol-3-yl)glycerol 3-phosphate (TRPS3r), EC 4.2.1.20
   C-(3-Indolyl)-glycerol 3-phosphate ⇌ Glyceraldehyde 3-phosphate + Indole  (cytosol)
   Genes: ECPA22_RS16525 and ECPA22_RS16530

8. tryptophan synthase (indole) (TRPS2), EC 4.2.1.122, 4.2.1.20
   Indole + L-serine → H2O + L-tryptophan  (cytosol)
   Genes: ECPA22_RS16530 and ECPA22_RS16525

9. Tryptophan 2-monooxygenase (L_TRPCOO), EC 1.13.12.3
   O2 + L-tryptophan → CO2 + H2O + Indole-3-acetamide  (cytosol)

10. Tryptophanase (L-tryptophan) irreversible (TRPAS2i)
   H2O + L-tryptophan → Indole + Ammonium + Pyruvate  (cytosol)

11. anthranilate synthase 2 (ANS2), EC 4.1.3.27
   chorismate + Ammonium → anthranilate + H2O + H+ + Pyruvate  (cytosol)
   Genes: ECPA22_RS16510 and ECPA22_RS16515